One subsystem of Tepidimicrobiaceae_MAG_07_testmultiplegenomes (TheMEMOLab/SalmonMicrobialGenomeAtlas_SMGA), a genome-scale metabolic model of an organism or community that the file does not name: 93 reactions and 118 genes.

1. Demand for ATP, Cytosolic
   ATP + H2O → ADP + H+ + phosphate  (cytosol)

2. DNA replication
   → DNA replication  (cytosol)
   Genes: (Tepidimicrobiaceae_MAG_07__testmultiplegenomes.RAST.CDS.2164 or Tepidimicrobiaceae_MAG_07__testmultiplegenomes.RAST.CDS.1141) or (Tepidimicrobiaceae_MAG_07__testmultiplegenomes.RAST.CDS.3304 and (Tepidimicrobiaceae_MAG_07__testmultiplegenomes.RAST.CDS.816 or Tepidimicrobiaceae_MAG_07__testmultiplegenomes.RAST.CDS.3223 or Tepidimicrobiaceae_MAG_07__testmultiplegenomes.RAST.CDS.2711 or Tepidimicrobiaceae_MAG_07__testmultiplegenomes.RAST.CDS.2463) and Tepidimicrobiaceae_MAG_07__testmultiplegenomes.RAST.CDS.2380 and Tepidimicrobiaceae_MAG_07__testmultiplegenomes.RAST.CDS.2376 and Tepidimicrobiaceae_MAG_07__testmultiplegenomes.RAST.CDS.2267 and Tepidimicrobiaceae_MAG_07__testmultiplegenomes.RAST.CDS.3053 and Tepidimicrobiaceae_MAG_07__testmultiplegenomes.RAST.CDS.2854 and Tepidimicrobiaceae_MAG_07__testmultiplegenomes.RAST.CDS.3786 and Tepidimicrobiaceae_MAG_07__testmultiplegenomes.RAST.CDS.3722 and Tepidimicrobiaceae_MAG_07__testmultiplegenomes.RAST.CDS.2799 and Tepidimicrobiaceae_MAG_07__testmultiplegenomes.RAST.CDS.2381 and Tepidimicrobiaceae_MAG_07__testmultiplegenomes.RAST.CDS.3413 and Tepidimicrobiaceae_MAG_07__testmultiplegenomes.RAST.CDS.3414 and Tepidimicrobiaceae_MAG_07__testmultiplegenomes.RAST.CDS.1918 and Tepidimicrobiaceae_MAG_07__testmultiplegenomes.RAST.CDS.2375) or Tepidimicrobiaceae_MAG_07__testmultiplegenomes.RAST.CDS.2633

3. Protein biosynthesis
   → Protein biosynthesis  (cytosol)
   Genes: (Tepidimicrobiaceae_MAG_07__testmultiplegenomes.RAST.CDS.3997 and Tepidimicrobiaceae_MAG_07__testmultiplegenomes.RAST.CDS.3938 and Tepidimicrobiaceae_MAG_07__testmultiplegenomes.RAST.CDS.3917 and Tepidimicrobiaceae_MAG_07__testmultiplegenomes.RAST.CDS.3922 and Tepidimicrobiaceae_MAG_07__testmultiplegenomes.RAST.CDS.1850 and (Tepidimicrobiaceae_MAG_07__testmultiplegenomes.RAST.CDS.162 or Tepidimicrobiaceae_MAG_07__testmultiplegenomes.RAST.CDS.2595) and Tepidimicrobiaceae_MAG_07__testmultiplegenomes.RAST.CDS.3739 and Tepidimicrobiaceae_MAG_07__testmultiplegenomes.RAST.CDS.3904 and Tepidimicrobiaceae_MAG_07__testmultiplegenomes.RAST.CDS.2022 and (Tepidimicrobiaceae_MAG_07__testmultiplegenomes.RAST.CDS.2918 or Tepidimicrobiaceae_MAG_07__testmultiplegenomes.RAST.CDS.3906 or Tepidimicrobiaceae_MAG_07__testmultiplegenomes.RAST.CDS.2916 or Tepidimicrobiaceae_MAG_07__testmultiplegenomes.RAST.CDS.3009) and Tepidimicrobiaceae_MAG_07__testmultiplegenomes.RAST.CDS.3218 and Tepidimicrobiaceae_MAG_07__testmultiplegenomes.RAST.CDS.1977 and Tepidimicrobiaceae_MAG_07__testmultiplegenomes.RAST.CDS.1851 and Tepidimicrobiaceae_MAG_07__testmultiplegenomes.RAST.CDS.2017 and Tepidimicrobiaceae_MAG_07__testmultiplegenomes.RAST.CDS.2163 and Tepidimicrobiaceae_MAG_07__testmultiplegenomes.RAST.CDS.2594 and Tepidimicrobiaceae_MAG_07__testmultiplegenomes.RAST.CDS.3905 and Tepidimicrobiaceae_MAG_07__testmultiplegenomes.RAST.CDS.3919 and Tepidimicrobiaceae_MAG_07__testmultiplegenomes.RAST.CDS.2652 and Tepidimicrobiaceae_MAG_07__testmultiplegenomes.RAST.CDS.3920 and Tepidimicrobiaceae_MAG_07__testmultiplegenomes.RAST.CDS.2606 and Tepidimicrobiaceae_MAG_07__testmultiplegenomes.RAST.CDS.1975 and (Tepidimicrobiaceae_MAG_07__testmultiplegenomes.RAST.CDS.1856 or Tepidimicrobiaceae_MAG_07__testmultiplegenomes.RAST.CDS.4220) and Tepidimicrobiaceae_MAG_07__testmultiplegenomes.RAST.CDS.2071 and Tepidimicrobiaceae_MAG_07__testmultiplegenomes.RAST.CDS.3794 and (Tepidimicrobiaceae_MAG_07__testmultiplegenomes.RAST.CDS.2327 or Tepidimicrobiaceae_MAG_07__testmultiplegenomes.RAST.CDS.2990) and Tepidimicrobiaceae_MAG_07__testmultiplegenomes.RAST.CDS.3030 and Tepidimicrobiaceae_MAG_07__testmultiplegenomes.RAST.CDS.3914 and Tepidimicrobiaceae_MAG_07__testmultiplegenomes.RAST.CDS.3908 and Tepidimicrobiaceae_MAG_07__testmultiplegenomes.RAST.CDS.3244 and Tepidimicrobiaceae_MAG_07__testmultiplegenomes.RAST.CDS.2328 and Tepidimicrobiaceae_MAG_07__testmultiplegenomes.RAST.CDS.3921 and Tepidimicrobiaceae_MAG_07__testmultiplegenomes.RAST.CDS.3911 and Tepidimicrobiaceae_MAG_07__testmultiplegenomes.RAST.CDS.3928 and Tepidimicrobiaceae_MAG_07__testmultiplegenomes.RAST.CDS.2639 and Tepidimicrobiaceae_MAG_07__testmultiplegenomes.RAST.CDS.2638 and (Tepidimicrobiaceae_MAG_07__testmultiplegenomes.RAST.CDS.2455 or Tepidimicrobiaceae_MAG_07__testmultiplegenomes.RAST.CDS.708) and Tepidimicrobiaceae_MAG_07__testmultiplegenomes.RAST.CDS.3929 and Tepidimicrobiaceae_MAG_07__testmultiplegenomes.RAST.CDS.3915 and Tepidimicrobiaceae_MAG_07__testmultiplegenomes.RAST.CDS.3916 and Tepidimicrobiaceae_MAG_07__testmultiplegenomes.RAST.CDS.3360 and Tepidimicrobiaceae_MAG_07__testmultiplegenomes.RAST.CDS.3902 and (Tepidimicrobiaceae_MAG_07__testmultiplegenomes.RAST.CDS.2915 or Tepidimicrobiaceae_MAG_07__testmultiplegenomes.RAST.CDS.3907) and Tepidimicrobiaceae_MAG_07__testmultiplegenomes.RAST.CDS.3910 and Tepidimicrobiaceae_MAG_07__testmultiplegenomes.RAST.CDS.2268 and Tepidimicrobiaceae_MAG_07__testmultiplegenomes.RAST.CDS.2605 and Tepidimicrobiaceae_MAG_07__testmultiplegenomes.RAST.CDS.3932 and Tepidimicrobiaceae_MAG_07__testmultiplegenomes.RAST.CDS.3937 and (Tepidimicrobiaceae_MAG_07__testmultiplegenomes.RAST.CDS.3909 or Tepidimicrobiaceae_MAG_07__testmultiplegenomes.RAST.CDS.3658) and Tepidimicrobiaceae_MAG_07__testmultiplegenomes.RAST.CDS.3224 and Tepidimicrobiaceae_MAG_07__testmultiplegenomes.RAST.CDS.3903 and Tepidimicrobiaceae_MAG_07__testmultiplegenomes.RAST.CDS.1924 and Tepidimicrobiaceae_MAG_07__testmultiplegenomes.RAST.CDS.2372 and Tepidimicrobiaceae_MAG_07__testmultiplegenomes.RAST.CDS.2024 and Tepidimicrobiaceae_MAG_07__testmultiplegenomes.RAST.CDS.2021 and Tepidimicrobiaceae_MAG_07__testmultiplegenomes.RAST.CDS.2025 and Tepidimicrobiaceae_MAG_07__testmultiplegenomes.RAST.CDS.2133 and Tepidimicrobiaceae_MAG_07__testmultiplegenomes.RAST.CDS.3798 and Tepidimicrobiaceae_MAG_07__testmultiplegenomes.RAST.CDS.1857 and Tepidimicrobiaceae_MAG_07__testmultiplegenomes.RAST.CDS.2891 and Tepidimicrobiaceae_MAG_07__testmultiplegenomes.RAST.CDS.3927 and Tepidimicrobiaceae_MAG_07__testmultiplegenomes.RAST.CDS.3998 and Tepidimicrobiaceae_MAG_07__testmultiplegenomes.RAST.CDS.2856 and Tepidimicrobiaceae_MAG_07__testmultiplegenomes.RAST.CDS.1846 and Tepidimicrobiaceae_MAG_07__testmultiplegenomes.RAST.CDS.2607 and Tepidimicrobiaceae_MAG_07__testmultiplegenomes.RAST.CDS.3913 and (Tepidimicrobiaceae_MAG_07__testmultiplegenomes.RAST.CDS.3222 or Tepidimicrobiaceae_MAG_07__testmultiplegenomes.RAST.CDS.13) and (Tepidimicrobiaceae_MAG_07__testmultiplegenomes.RAST.CDS.3930 or Tepidimicrobiaceae_MAG_07__testmultiplegenomes.RAST.CDS.3970) and Tepidimicrobiaceae_MAG_07__testmultiplegenomes.RAST.CDS.3912 and Tepidimicrobiaceae_MAG_07__testmultiplegenomes.RAST.CDS.3603 and Tepidimicrobiaceae_MAG_07__testmultiplegenomes.RAST.CDS.3192 and Tepidimicrobiaceae_MAG_07__testmultiplegenomes.RAST.CDS.3918 and Tepidimicrobiaceae_MAG_07__testmultiplegenomes.RAST.CDS.1913 and Tepidimicrobiaceae_MAG_07__testmultiplegenomes.RAST.CDS.3065) or Tepidimicrobiaceae_MAG_07__testmultiplegenomes.RAST.CDS.3713 or Tepidimicrobiaceae_MAG_07__testmultiplegenomes.RAST.CDS.3044 or Tepidimicrobiaceae_MAG_07__testmultiplegenomes.RAST.CDS.1849 or Tepidimicrobiaceae_MAG_07__testmultiplegenomes.RAST.CDS.1852

4. RNA transcription
   → RNA transcription  (cytosol)
   Genes: (Tepidimicrobiaceae_MAG_07__testmultiplegenomes.RAST.CDS.1853 or Tepidimicrobiaceae_MAG_07__testmultiplegenomes.RAST.CDS.1854) and Tepidimicrobiaceae_MAG_07__testmultiplegenomes.RAST.CDS.3931 and Tepidimicrobiaceae_MAG_07__testmultiplegenomes.RAST.CDS.1916 and Tepidimicrobiaceae_MAG_07__testmultiplegenomes.RAST.CDS.3352 and (Tepidimicrobiaceae_MAG_07__testmultiplegenomes.RAST.CDS.1854 or Tepidimicrobiaceae_MAG_07__testmultiplegenomes.RAST.CDS.1853) and Tepidimicrobiaceae_MAG_07__testmultiplegenomes.RAST.CDS.2371 and (Tepidimicrobiaceae_MAG_07__testmultiplegenomes.RAST.CDS.2931 or Tepidimicrobiaceae_MAG_07__testmultiplegenomes.RAST.CDS.2632)

Boundary reactions, cytosol, both ways: 4,5-dihydroxy-2,3-pentanedione; Produced biomass.

Boundary reactions, extracellular space, both ways: 1,2-Diacyl-sn-glycerol (dioctadecanoyl, n-C18:0); meso-2,6-Diaminoheptanedioate; Acetaldehyde; Adenosylcobalamin; L-alanyl-L-aspartate; L-alanyl-L-glutamine; L-alanyl-L-glutamate; L-alanylglycine; L-alanyl-L-histidine; L-alanyl-L-leucine; L-alanyl-L-threonine; S-Adenosyl-L-methionine; D-Arabinose; L-arginine; Arsenobetaine; L-aspartate; Biotin; calcium(2+); Cob(I)alamin; Cadmium; L-cysteinylglycine; Chloride; Carbon dioxide; Co2+; chromate; Cu2+; Ethanol; Fe2+; Fe3+; Folate; Fumarate; D-glucose; L-glutamate; Glycine; Glycyl-L-asparagine; Glycyl-L-aspartate; glycine betaine; Gly-Cys; Glycyl-L-glutamine; Glycyl-L-glutamate; Glycylleucine; Glycyl-L-methionine; Glycylphenylalanine; Glycylproline; Glycyl-L-tyrosine; proton; Water; Hg2+; L-histidine; L-isoleucine; potassium; D-lactate; L-leucine; L-lysine; D-Malate; D-Methionine; L-methionine; L-methionyl-L-alanine; L-methionine-R-sulfoxide; L-Methionine Sulfoxide; magnesium; Mn2+; Sodium; Nicotinate; Ammonium; nickel; O2; Ornithine; Lead; L-phenylalanine; Protoheme; hydrogenphosphate; (R)-Pantothenate; Putrescine; Pyridoxal; Riboflavin; sulfate; Spermidine; Succinate; Thiamin; Thymidine; L-tryptophan; tetradecanoate (n-C14:0); uracil; L-valine; Xanthine; Zinc.

Genes: Tepidimicrobiaceae_MAG_07__testmultiplegenomes.RAST.CDS.2164, Tepidimicrobiaceae_MAG_07__testmultiplegenomes.RAST.CDS.1141, Tepidimicrobiaceae_MAG_07__testmultiplegenomes.RAST.CDS.3304, Tepidimicrobiaceae_MAG_07__testmultiplegenomes.RAST.CDS.816, Tepidimicrobiaceae_MAG_07__testmultiplegenomes.RAST.CDS.3223, Tepidimicrobiaceae_MAG_07__testmultiplegenomes.RAST.CDS.2711, Tepidimicrobiaceae_MAG_07__testmultiplegenomes.RAST.CDS.2463, Tepidimicrobiaceae_MAG_07__testmultiplegenomes.RAST.CDS.2380, Tepidimicrobiaceae_MAG_07__testmultiplegenomes.RAST.CDS.2376, Tepidimicrobiaceae_MAG_07__testmultiplegenomes.RAST.CDS.2267, Tepidimicrobiaceae_MAG_07__testmultiplegenomes.RAST.CDS.3053, Tepidimicrobiaceae_MAG_07__testmultiplegenomes.RAST.CDS.2854, Tepidimicrobiaceae_MAG_07__testmultiplegenomes.RAST.CDS.3786, Tepidimicrobiaceae_MAG_07__testmultiplegenomes.RAST.CDS.3722, Tepidimicrobiaceae_MAG_07__testmultiplegenomes.RAST.CDS.2799, Tepidimicrobiaceae_MAG_07__testmultiplegenomes.RAST.CDS.2381, Tepidimicrobiaceae_MAG_07__testmultiplegenomes.RAST.CDS.3413, Tepidimicrobiaceae_MAG_07__testmultiplegenomes.RAST.CDS.3414, Tepidimicrobiaceae_MAG_07__testmultiplegenomes.RAST.CDS.1918, Tepidimicrobiaceae_MAG_07__testmultiplegenomes.RAST.CDS.2375, Tepidimicrobiaceae_MAG_07__testmultiplegenomes.RAST.CDS.2633, Tepidimicrobiaceae_MAG_07__testmultiplegenomes.RAST.CDS.3997, Tepidimicrobiaceae_MAG_07__testmultiplegenomes.RAST.CDS.3938, Tepidimicrobiaceae_MAG_07__testmultiplegenomes.RAST.CDS.3917, Tepidimicrobiaceae_MAG_07__testmultiplegenomes.RAST.CDS.3922, Tepidimicrobiaceae_MAG_07__testmultiplegenomes.RAST.CDS.1850, Tepidimicrobiaceae_MAG_07__testmultiplegenomes.RAST.CDS.162, Tepidimicrobiaceae_MAG_07__testmultiplegenomes.RAST.CDS.2595, Tepidimicrobiaceae_MAG_07__testmultiplegenomes.RAST.CDS.3739, Tepidimicrobiaceae_MAG_07__testmultiplegenomes.RAST.CDS.3904, Tepidimicrobiaceae_MAG_07__testmultiplegenomes.RAST.CDS.2022, Tepidimicrobiaceae_MAG_07__testmultiplegenomes.RAST.CDS.2918, Tepidimicrobiaceae_MAG_07__testmultiplegenomes.RAST.CDS.3906, Tepidimicrobiaceae_MAG_07__testmultiplegenomes.RAST.CDS.2916, Tepidimicrobiaceae_MAG_07__testmultiplegenomes.RAST.CDS.3009, Tepidimicrobiaceae_MAG_07__testmultiplegenomes.RAST.CDS.3218, Tepidimicrobiaceae_MAG_07__testmultiplegenomes.RAST.CDS.1977, Tepidimicrobiaceae_MAG_07__testmultiplegenomes.RAST.CDS.1851, Tepidimicrobiaceae_MAG_07__testmultiplegenomes.RAST.CDS.2017, Tepidimicrobiaceae_MAG_07__testmultiplegenomes.RAST.CDS.2163, Tepidimicrobiaceae_MAG_07__testmultiplegenomes.RAST.CDS.2594, Tepidimicrobiaceae_MAG_07__testmultiplegenomes.RAST.CDS.3905, Tepidimicrobiaceae_MAG_07__testmultiplegenomes.RAST.CDS.3919, Tepidimicrobiaceae_MAG_07__testmultiplegenomes.RAST.CDS.2652, Tepidimicrobiaceae_MAG_07__testmultiplegenomes.RAST.CDS.3920, Tepidimicrobiaceae_MAG_07__testmultiplegenomes.RAST.CDS.2606, Tepidimicrobiaceae_MAG_07__testmultiplegenomes.RAST.CDS.1975, Tepidimicrobiaceae_MAG_07__testmultiplegenomes.RAST.CDS.1856, Tepidimicrobiaceae_MAG_07__testmultiplegenomes.RAST.CDS.4220, Tepidimicrobiaceae_MAG_07__testmultiplegenomes.RAST.CDS.2071, Tepidimicrobiaceae_MAG_07__testmultiplegenomes.RAST.CDS.3794, Tepidimicrobiaceae_MAG_07__testmultiplegenomes.RAST.CDS.2327, Tepidimicrobiaceae_MAG_07__testmultiplegenomes.RAST.CDS.2990, Tepidimicrobiaceae_MAG_07__testmultiplegenomes.RAST.CDS.3030, Tepidimicrobiaceae_MAG_07__testmultiplegenomes.RAST.CDS.3914, Tepidimicrobiaceae_MAG_07__testmultiplegenomes.RAST.CDS.3908, Tepidimicrobiaceae_MAG_07__testmultiplegenomes.RAST.CDS.3244, Tepidimicrobiaceae_MAG_07__testmultiplegenomes.RAST.CDS.2328, Tepidimicrobiaceae_MAG_07__testmultiplegenomes.RAST.CDS.3921, Tepidimicrobiaceae_MAG_07__testmultiplegenomes.RAST.CDS.3911, Tepidimicrobiaceae_MAG_07__testmultiplegenomes.RAST.CDS.3928, Tepidimicrobiaceae_MAG_07__testmultiplegenomes.RAST.CDS.2639, Tepidimicrobiaceae_MAG_07__testmultiplegenomes.RAST.CDS.2638, Tepidimicrobiaceae_MAG_07__testmultiplegenomes.RAST.CDS.2455, Tepidimicrobiaceae_MAG_07__testmultiplegenomes.RAST.CDS.708, Tepidimicrobiaceae_MAG_07__testmultiplegenomes.RAST.CDS.3929, Tepidimicrobiaceae_MAG_07__testmultiplegenomes.RAST.CDS.3915, Tepidimicrobiaceae_MAG_07__testmultiplegenomes.RAST.CDS.3916, Tepidimicrobiaceae_MAG_07__testmultiplegenomes.RAST.CDS.3360, Tepidimicrobiaceae_MAG_07__testmultiplegenomes.RAST.CDS.3902, Tepidimicrobiaceae_MAG_07__testmultiplegenomes.RAST.CDS.2915, Tepidimicrobiaceae_MAG_07__testmultiplegenomes.RAST.CDS.3907, Tepidimicrobiaceae_MAG_07__testmultiplegenomes.RAST.CDS.3910, Tepidimicrobiaceae_MAG_07__testmultiplegenomes.RAST.CDS.2268, Tepidimicrobiaceae_MAG_07__testmultiplegenomes.RAST.CDS.2605, Tepidimicrobiaceae_MAG_07__testmultiplegenomes.RAST.CDS.3932, Tepidimicrobiaceae_MAG_07__testmultiplegenomes.RAST.CDS.3937, Tepidimicrobiaceae_MAG_07__testmultiplegenomes.RAST.CDS.3909, Tepidimicrobiaceae_MAG_07__testmultiplegenomes.RAST.CDS.3658, Tepidimicrobiaceae_MAG_07__testmultiplegenomes.RAST.CDS.3224, Tepidimicrobiaceae_MAG_07__testmultiplegenomes.RAST.CDS.3903, Tepidimicrobiaceae_MAG_07__testmultiplegenomes.RAST.CDS.1924, Tepidimicrobiaceae_MAG_07__testmultiplegenomes.RAST.CDS.2372, Tepidimicrobiaceae_MAG_07__testmultiplegenomes.RAST.CDS.2024, Tepidimicrobiaceae_MAG_07__testmultiplegenomes.RAST.CDS.2021, Tepidimicrobiaceae_MAG_07__testmultiplegenomes.RAST.CDS.2025, Tepidimicrobiaceae_MAG_07__testmultiplegenomes.RAST.CDS.2133, Tepidimicrobiaceae_MAG_07__testmultiplegenomes.RAST.CDS.3798, Tepidimicrobiaceae_MAG_07__testmultiplegenomes.RAST.CDS.1857, Tepidimicrobiaceae_MAG_07__testmultiplegenomes.RAST.CDS.2891, Tepidimicrobiaceae_MAG_07__testmultiplegenomes.RAST.CDS.3927, Tepidimicrobiaceae_MAG_07__testmultiplegenomes.RAST.CDS.3998, Tepidimicrobiaceae_MAG_07__testmultiplegenomes.RAST.CDS.2856, Tepidimicrobiaceae_MAG_07__testmultiplegenomes.RAST.CDS.1846, Tepidimicrobiaceae_MAG_07__testmultiplegenomes.RAST.CDS.2607, Tepidimicrobiaceae_MAG_07__testmultiplegenomes.RAST.CDS.3913, Tepidimicrobiaceae_MAG_07__testmultiplegenomes.RAST.CDS.3222, Tepidimicrobiaceae_MAG_07__testmultiplegenomes.RAST.CDS.13, Tepidimicrobiaceae_MAG_07__testmultiplegenomes.RAST.CDS.3930, Tepidimicrobiaceae_MAG_07__testmultiplegenomes.RAST.CDS.3970, Tepidimicrobiaceae_MAG_07__testmultiplegenomes.RAST.CDS.3912, Tepidimicrobiaceae_MAG_07__testmultiplegenomes.RAST.CDS.3603, Tepidimicrobiaceae_MAG_07__testmultiplegenomes.RAST.CDS.3192, Tepidimicrobiaceae_MAG_07__testmultiplegenomes.RAST.CDS.3918, Tepidimicrobiaceae_MAG_07__testmultiplegenomes.RAST.CDS.1913, Tepidimicrobiaceae_MAG_07__testmultiplegenomes.RAST.CDS.3065, Tepidimicrobiaceae_MAG_07__testmultiplegenomes.RAST.CDS.3713, Tepidimicrobiaceae_MAG_07__testmultiplegenomes.RAST.CDS.3044, Tepidimicrobiaceae_MAG_07__testmultiplegenomes.RAST.CDS.1849, Tepidimicrobiaceae_MAG_07__testmultiplegenomes.RAST.CDS.1852, Tepidimicrobiaceae_MAG_07__testmultiplegenomes.RAST.CDS.1853, Tepidimicrobiaceae_MAG_07__testmultiplegenomes.RAST.CDS.1854, Tepidimicrobiaceae_MAG_07__testmultiplegenomes.RAST.CDS.3931, Tepidimicrobiaceae_MAG_07__testmultiplegenomes.RAST.CDS.1916, Tepidimicrobiaceae_MAG_07__testmultiplegenomes.RAST.CDS.3352, Tepidimicrobiaceae_MAG_07__testmultiplegenomes.RAST.CDS.2371, Tepidimicrobiaceae_MAG_07__testmultiplegenomes.RAST.CDS.2931, Tepidimicrobiaceae_MAG_07__testmultiplegenomes.RAST.CDS.2632

Subsystem: Exchange/demand reaction